One subsystem of Generated by homology with MetaCyc database (JunGeng/Microbiota-D3), a genome-scale metabolic model of Phocaeicola vulgatus ATCC 8482: 10 reactions and 13 genes.

- 2-phospho-D-glycerate <-> 3-phospho-D-glycerate in the system. 2,3-bisphosphoglycerate-dependent phosphoglycerate mutase (EC 5.4.2.11), encoded by gpmA [WP_005842447.1] or gpmA [WP_005849083.1].
- 2-phospho-D-glycerate <-> 3-phospho-D-glycerate in the system. 2,3-bisphosphoglycerate-independent phosphoglycerate mutase;2,3-bisphosphoglycerate-dependent phosphoglycerate mutase;cofactor-independent phosphoglycerate mutase (EC 5.4.2.12), encoded by BVU_RS10380 [WP_005848847.1] or gpmI [WP_005849646.1].
- ATP + 3-phospho-D-glycerate <-> ADP + 3-phospho-D-glyceroyl-phosphate in the system. phosphoglycerate kinase;3-phosphoglycerate kinase (EC 2.7.2.3), encoded by BVU_RS11105 [WP_005848791.1].
- D-glyceraldehyde 3-phosphate + NAD+ + phosphate <-> 3-phospho-D-glyceroyl-phosphate + NADH + H+ in the system. glyceraldehyde-3-phosphate dehydrogenase;NAD-dependent glyceraldehyde-3-phosphate dehydrogenase;NAD+-dependent glyceraldehyde-3-phosphate dehydrogenase;glyceraldehyde 3-phosphate dehydrogenase (EC 1.2.1.12), encoded by gap [WP_005839282.1].
- ATP + D-Glucose -> ADP + D-glucose-6-phosphate + H+ in the system. glucokinase;alpha-D-glucopyranose 6-kinase;ATP:D-glucose 6-phosphotransferase;hexokinase (EC 2.7.1.1, 2.7.1.2), encoded by BVU_RS20635 [WP_005851321.1].
- D-glucose-6-phosphate <-> beta-D-fructofuranose 6-phosphate in the system. phosphohexose isomerase;phosphoglucose isomerase;glucose-6-phosphate isomerase;Glucose-6-phosphate isomerase;glucose 6-phosphate isomerase (EC 5.3.1.9), encoded by BVU_RS20600 [WP_012056016.1].
- ATP + beta-D-fructofuranose 6-phosphate -> ADP + beta-D-fructose 1,6-bisphosphate + H+ in the system. 6-phosphofructokinase;6-phosphofructose kinase (EC 2.7.1.11), encoded by pfkA [WP_005842452.1] or BVU_RS05270 [WP_005844296.1] or pfkA [WP_005845845.1] or pfkA [WP_005845888.1].
- beta-D-fructose 1,6-bisphosphate <-> glycerone phosphate + D-glyceraldehyde 3-phosphate in the system. fructose-bisphosphate aldolase;fructose-1,6-bisphosphate aldolase;D-fructose-1,6-bisphosphate D-glyceraldehyde-3-phosphate-lyase (glycerone-phosphate-forming);fructose bisphosphate aldolase;D-fructose 1,6-bisphosphate aldolase (EC 4.1.2.13), encoded by BVU_RS17660 [WP_005842445.1] or BVU_RS09595 [WP_011965373.1].
- 2-phospho-D-glycerate <-> phosphoenolpyruvate + H2O in the system. enolase;phosphoglycerate enolase;phosphopyruvate hydratase (EC 4.2.1.11), encoded by eno [WP_011965664.1].
- ADP + phosphoenolpyruvate + H+ -> ATP + pyruvate in the system. pyruvate kinase (EC 2.7.1.40), encoded by pyk [WP_005850571.1].

Genes: gpmA, BVU_RS20635, gap, BVU_RS17660, BVU_RS09595, pfkA, BVU_RS05270, BVU_RS10380, gpmI, eno, BVU_RS11105, BVU_RS20600, pyk

Subsystem: glycolysis III (from glucose)